1283.78 (emmamglass/ProbioticsAndWomensHealth): Steroid hormone biosynthesis
Organism: Staphylococcus haemolyticus
5 reactions and 2 genes.
The model file names no subsystems; reactions are grouped by the subsystem or pathway that their identifiers have in BiGG, VMH, KEGG or MetaCyc, so a group may be only a fragment of its pathway.
Gene identifiers with a prefix, such as ess:ATZ33_02920, appear to be sequence matches in KEGG and can belong to other species.

reaction | equation | compartment | EC | gene rule | PMID
Cortol:NAD+ oxidoreductase | Cortol + NAD <-> Urocortisol + NADH + H+ | cytosol | 1.1.1.53 | ess:ATZ33_02920 | -
Cortolone:NAD+ oxidoreductase | Cortolone + NAD <-> Urocortisone + NADH + H+ | cytosol | 1.1.1.53 | ess:ATZ33_02920 | -
3Alpha,20Alpha,21-Trihydroxy-5Beta-Pregnane-11-One:Nad+ Oxidoreductase | 3alpha,20alpha,21-Trihydroxy-5beta-pregnane-11-one + NAD <-> 5beta-Pregnane-3alpha,21-diol-11,20-dione + NADH + H+ | cytosol | 1.1.1.53 | ess:ATZ33_02920 | -
Pregnanediol:NAD+ oxidoreductase | Diol + NAD <-> 3alpha-Hydroxy-5beta-pregnane-20-one + NADH + H+ | cytosol | 1.1.1.53 | ess:ATZ33_02920 | -
Estrone 3-sulfate sulfohydrolase | Estrone 3-sulfate + H2O -> Estrone + Sulfate + H+ | cytosol | 3.1.6.1, 3.1.6.2 | vir:X953_15095 | -